Fatty Acid Degradation in an organism or community that the file does not name
Subsystem of GCF_022693545.1 (pascalaldo/bigg_models_data), a genome-scale metabolic model of an organism or community that the file does not name. It holds 4 reactions and 1 gene.
The model file names no subsystems; reactions are grouped by the subsystem or pathway that their identifiers have in BiGG, VMH, KEGG or MetaCyc, so a group may be only a fragment of its pathway.

1. Acyl-CoA dehydrogenase (butanoyl-CoA), EC 1.3.1.44, 1.3.1.9, 1.3.99.2
   Crotonoyl-CoA + H+ + NADH → Butanoyl-CoA + NAD+  (cytosol)
   Genes: CLOINNGCF_022693545_16535

2. Acyl-CoA dehydrogenase (hexanoyl-CoA), EC 1.3.1.44
   H+ + Trans-Hex-2-enoyl-CoA + NADH ⇌ Hexanoyl-CoA (n-C6:0CoA) + NAD+  (cytosol)
   Genes: CLOINNGCF_022693545_16535

3. Acyl-CoA dehydrogenase (octanoyl-CoA), EC 1.3.99.3
   NAD+ + Octanoyl-CoA (n-C8:0CoA) ⇌ H+ + NADH + Trans-Oct-2-enoyl-CoA  (cytosol)
   Genes: CLOINNGCF_022693545_16535

4. Acyl-CoA dehydrogenase (tetradecanoyl-CoA), EC 1.3.99.3
   NAD+ + Tetradecanoyl-CoA (n-C14:0CoA) ⇌ H+ + NADH + Trans-Tetradec-2-enoyl-CoA  (cytosol)
   Genes: CLOINNGCF_022693545_16535